# Cardiolipin Biosynthesis CL(18:1(9Z)/20:5(5Z,8Z,11Z,14Z,17Z)/22:5(4Z,7Z,10Z,13Z,16Z)/20:2(11Z,14Z)) (SMP0215876, PW217569)

Organism: Homo sapiens
Category: Metabolite Pathway / Metabolic

## Reactions among these elements
1. Dihydroxyacetone phosphate + NADH => Glycerol 3-phosphate + NAD; catalysed by Glycerol-3-phosphate dehydrogenase [NAD(+)], cytoplasmic (GPD1)
2. CDP-DG(18:1(9Z)/20:5(5Z,8Z,11Z,14Z,17Z)) + Glycerol 3-phosphate => PGP(18:1(9Z)/20:5(5Z,8Z,11Z,14Z,17Z)) + Cytidine monophosphate; catalysed by CDP-diacylglycerol--glycerol-3-phosphate 3-phosphatidyltransferase, mitochondrial
3. Oleoyl-CoA + Glycerol 3-phosphate => Coenzyme A + LysoPA(18:1(9Z)/0:0); catalysed by Glycerol-3-phosphate acyltransferase (GPAM), glycerol-3-phosphate acyltransferase
4. LysoPA(18:1(9Z)/0:0) + Eicosapentaenoyl-CoA => Coenzyme A + PA(18:1(9Z)/20:5(5Z,8Z,11Z,14Z,17Z)); catalysed by 1-Acyl-sn-glycerol-3-phosphate acyltransferase epsilon

## Proteins
Glycerol-3-phosphate dehydrogenase [NAD(+)], cytoplasmic (GPD1, P21695); 1-Acyl-sn-glycerol-3-phosphate acyltransferase epsilon (AGPAT5, Q9NUQ2); Phosphatidate cytidylyltransferase 2 (CDS2, O95674); CDP-diacylglycerol--glycerol-3-phosphate 3-phosphatidyltransferase, mitochondrial (PGS1, Q32NB8); Phosphatidylglycerophosphatase and protein-tyrosine phosphatase 1 (PTPMT1, Q8WUK0); Cardiolipin synthase (CRLS1, Q9UJA2); Glycerol-3-phosphate acyltransferase

## Genes in the diagram
GPAM

## Metabolites
CDP-DG(18:1(9Z)/20:5(5Z,8Z,11Z,14Z,17Z)); Coenzyme A; Cytidine monophosphate; Cytidine triphosphate; Dihydroxyacetone phosphate; Eicosapentaenoyl-CoA; Glycerol 3-phosphate; Hydrogen Ion; LysoPA(18:1(9Z)/0:0); NAD; NADH; Oleoyl-CoA; PA(18:1(9Z)/20:5(5Z,8Z,11Z,14Z,17Z)); PG(16:0/16:0); PGP(18:1(9Z)/20:5(5Z,8Z,11Z,14Z,17Z)); Phosphate; Pyrophosphate; Water

## Summary
Cardiolipin (CL) is an important component of the inner mitochondrial membrane where it constitutes about 20% of the total lipid composition. It is essential for the optimal function of numerous enzymes that are involved in mitochondrial energy metabolism (Wikipedia). Cardiolipin biosynthesis occurs mainly in the mitochondria, but there also exists an alternative synthesis route for CDP-diacylglycerol that takes place in the endoplasmic reticulum. This second route may supplement this pathway. All membrane-localized enzymes are coloured dark green in the image. First, dihydroxyacetone phosphate (or glycerone phosphate) from glycolysis is used by the cytosolic enzyme glycerol-3-phosphate dehydrogenase [NAD(+)] to synthesize sn-glycerol 3-phosphate. Second, the mitochondrial outer membrane enzyme glycerol-3-phosphate acyltransferase esterifies an acyl-group to the sn-1 position of sn-glycerol 3-phosphate to form 1-acyl-sn-glycerol 3-phosphate (lysophosphatidic acid or LPA). Third, the enzyme 1-acyl-sn-glycerol-3-phosphate acyltransferase converts LPA into phosphatidic acid (PA or 1,2-diacyl-sn-glycerol 3-phosphate) by esterifying an acyl-group to the sn-2 position of the glycerol backbone. PA is then transferred to the inner mitochondrial membrane to continue cardiolipin synthesis. Fourth, magnesium-dependent phosphatidate cytidylyltransferase catalyzes the conversion of PA into CDP-diacylglycerol. Fifth, CDP-diacylglycerol--glycerol-3-phosphate 3-phosphatidyltransferase synthesizes phosphatidylglycerophosphate (PGP). Sixth, phosphatidylglycerophosphatase and protein-tyrosine phosphatase dephosphorylates PGP to form phosphatidylglycerol (PG). Last, cardiolipin synthase catalyzes the synthesis of cardiolipin by transferring a phosphatidyl group from a second CDP-diacylglycerol to PG. It requires a divalent metal cation cofactor.

## References
PMID 16678169, PMID 21173190, PMID 22409430, PMID 16460752, PMID 24549054, PMID 7772607, PMID 14702039, PMID 17974005